Cardiolipin Biosynthesis CL(10:0/a-15:0/i-22:0/23:0) (PW181577)

Organism: Homo sapiens
Category: Metabolic

Description:
Cardiolipin (CL) is an important component of the inner mitochondrial membrane where it constitutes about 20% of the total lipid composition. It is essential for the optimal function of numerous enzymes that are involved in mitochondrial energy metabolism (Wikipedia). Cardiolipin biosynthesis occurs mainly in the mitochondria, but there also exists an alternative synthesis route for CDP-diacylglycerol that takes place in the endoplasmic reticulum. This second route may supplement this pathway. All membrane-localized enzymes are coloured dark green in the image. First, dihydroxyacetone phosphate (or glycerone phosphate) from glycolysis is used by the cytosolic enzyme glycerol-3-phosphate dehydrogenase [NAD(+)] to synthesize sn-glycerol 3-phosphate. Second, the mitochondrial outer membrane enzyme glycerol-3-phosphate acyltransferase esterifies an acyl-group to the sn-1 position of sn-glycerol 3-phosphate to form 1-acyl-sn-glycerol 3-phosphate (lysophosphatidic acid or LPA). Third, the enzyme 1-acyl-sn-glycerol-3-phosphate acyltransferase converts LPA into phosphatidic acid (PA or 1,2-diacyl-sn-glycerol 3-phosphate) by esterifying an acyl-group to the sn-2 position of the glycerol backbone. PA is then transferred to the inner mitochondrial membrane to continue cardiolipin synthesis. Fourth, magnesium-dependent phosphatidate cytidylyltransferase catalyzes the conversion of PA into CDP-diacylglycerol. Fifth, CDP-diacylglycerol--glycerol-3-phosphate 3-phosphatidyltransferase synthesizes phosphatidylglycerophosphate (PGP). Sixth, phosphatidylglycerophosphatase and protein-tyrosine phosphatase dephosphorylates PGP to form phosphatidylglycerol (PG). Last, cardiolipin synthase catalyzes the synthesis of cardiolipin by transferring a phosphatidyl group from a second CDP-diacylglycerol to PG. It requires a divalent metal cation cofactor.

References:
PMID 16678169, PMID 21173190, PMID 22409430, PMID 18238778, PMID 16460752